L_lactis_3A (DriesClose/Validation-PaRMMoSaHN): glucose and glucose-1-phosphate degradation
Organism: an organism or community that the file does not name
13 reactions and 2 genes.

- D-Glucose + ATP -> H+ + ADP + D-glucose-6-phosphate in the cytosol. ATP:D-glucose 6-phosphotransferase (EC 2.7.1.1, 2.7.1.2), encoded by EABAIN_11245.
- Glucose-1-phosphate <-> D-glucose-6-phosphate in the cytosol. alpha-D-Glucose 1-phosphate 1,6-phosphomutase (EC 5.4.2.2, 2.7.5.1), no gene assigned.
- Ribose 1-phosphate <-> ribose-5-phosphate in the cytosol. D-Ribose 1,5-phosphomutase (EC 5.4.2.7, 2.7.5.6), encoded by EABAIN_05320.
- H2O + Gluconolactone -> H+ + GLCN in the cytosol. D-Glucono-1,5-lactone lactonohydrolase (EC 3.1.1.17), no gene assigned.
- beta-D-Glucose + ATP -> H+ + ADP + beta-D-Glucose 6-phosphate in the cytosol. ATP:beta-D-glucose 6-phosphotransferase (EC 2.7.1.1, 2.7.1.2), encoded by EABAIN_11245.
- Glucose-1-phosphate <-> beta-D-Glucose 6-phosphate in the cytosol. alpha-D-glucose 1,6-phosphomutase (EC 5.4.2.2, 2.7.5.1), no gene assigned.
- H2O + L-Arabinono-1,5-lactone -> H+ + L-Arabinonate in the cytosol. L-Arabinono-1,5-lactone lactonohydrolase (EC 3.1.1.17), no gene assigned.
- H2O + L-Gulonolactone <-> H+ + Gulonate in the cytosol. L-Gulono-1,4-lactone lactonohydrolase (EC 3.1.1.17), no gene assigned.
- alpha-D-Hexose 1-phosphate <-> alpha-D-Hexose 6-phosphate in the cytosol. alpha-D-Hexose 1-phosphate 1,6-phosphomutase (EC 5.4.2.2, 2.7.5.1), no gene assigned.
- H2O + 2-Oxepanone -> H+ + 6-Hydroxyhexanoate in the cytosol. epsilon-Caprolactone lactonohydrolase (EC 3.1.1.17), no gene assigned.
- H2O + Dehydroascorbate -> 2,3-Dioxo-L-gulonate in the cytosol. L-Dehydroascorbate lactonohydrolase (EC 3.1.1.17), no gene assigned.
- Ribose 1-phosphate <-> alpha-D-Ribose 5-phosphate in the cytosol. D-Ribose 1,5-phosphomutase (EC 5.4.2.7, 2.7.5.6), encoded by EABAIN_05320.
- ATP + ALPHA-D-GLUCOSE -> H+ + ADP + 6-O-phosphonato-alpha-D-glucopyranose in the cytosol. ATP:alpha-D-glucose 6-phosphotransferase (EC 2.7.1.1, 2.7.1.2), encoded by EABAIN_11245.